One subsystem of E. coli pyk5h (JBEI/jqmm), a genome-scale metabolic model of Escherichia coli str. K-12 substr. MG1655: 14 reactions and 16 genes.

1. Aspartate kinase, EC 2.7.2.4
   L Aspartate + ATP ⇌ 4 Phospho L aspartate + ADP  (cytosol)
   Genes: thrA or metL or lysC

2. Aspartate-semialdehyde dehydrogenase, EC 1.2.1.11
   L Aspartate 4 semialdehyde + NADP+ + Phosphate ⇌ 4 Phospho L aspartate + H + Nicotinamide adenine dinucleotide phosphate reduced  (cytosol)
   Genes: asd

3. Homoserine dehydrogenase (NADPH), EC 1.1.1.3
   L Homoserine + NADP+ ⇌ L Aspartate 4 semialdehyde + H + Nicotinamide adenine dinucleotide phosphate reduced  (cytosol)
   Genes: metL or thrA

4. Dihydrodipicolinate synthase
   L Aspartate 4 semialdehyde + Pyruvate → 2 3 Dihydrodipicolinate + H + 2 H2O  (cytosol)
   Genes: dapA

5. Dihydrodipicolinate reductase (NADPH), EC 1.3.1.26
   2 3 Dihydrodipicolinate + H + Nicotinamide adenine dinucleotide phosphate reduced → NADP+ + 2 3 4 5 Tetrahydrodipicolinate  (cytosol)
   Genes: dapB

6. Tetrahydrodipicolinate succinylase, EC 2.3.1.117
   H2O + Succinyl CoA + 2 3 4 5 Tetrahydrodipicolinate → CoA + N Succinyl 2 L amino 6 oxoheptanedioate  (cytosol)
   Genes: dapD

7. Succinyldiaminopimelate transaminase, EC 2.6.1.17
   2 Oxoglutarate + N Succinyl LL 2 6 diaminoheptanedioate ⇌ L Glutamate + N Succinyl 2 L amino 6 oxoheptanedioate  (cytosol)

8. Homoserine kinase, EC 2.7.1.39
   ATP + L Homoserine → ADP + H + O Phospho L homoserine  (cytosol)
   Genes: thrB

9. Threonine synthase, EC 4.2.3.1
   H2O + O Phospho L homoserine → Phosphate + L Threonine  (cytosol)
   Genes: thrC

10. THRAr
   L Threonine ⇌ Acetaldehyde + Glycine  (cytosol)
   Genes: ltaE or glyA

11. Succinyl-diaminopimelate desuccinylase, EC 3.5.1.18
   H2O + N Succinyl LL 2 6 diaminoheptanedioate → LL 2 6 Diaminoheptanedioate + Succinate  (cytosol)
   Genes: dapE

12. Diaminopimelate epimerase, EC 5.1.1.7
   LL 2 6 Diaminoheptanedioate ⇌ meso 2 6 Diaminoheptanedioate  (cytosol)
   Genes: dapF

13. Diaminopimelate decarboxylase, EC 4.1.1.20
   meso 2 6 Diaminoheptanedioate + H → CO2 + L Lysine  (cytosol)
   Genes: lysA

14. Lysine decarboxylase, EC 4.1.1.18
   H + L Lysine → 1 5 Diaminopentane + CO2  (cytosol)
   Genes: ldcC or cadA

Genes: asd, thrA, metL, lysC, lysA, dapF, dapB, dapA, thrB, ldcC, cadA, dapE, dapD, ltaE, glyA, thrC

Subsystem: Threonine and Lysine Metabolism